A KEGG organism pathway
Organism: Nostoc sp. PCC 7524 (Prokaryotes > Bacteria > Cyanobacteriota > Nostoc)
Derived from the reference map by orthology, which does not show that the pathway is active here.

## Genes
  Nos7524_0236: hypothetical protein [K03666]
  Nos7524_0054: anthranilate synthase component I [K01657; EC 4.1.3.27]
  Nos7524_1082: glutamine amidotransferase of anthranilate synthase or aminodeoxychorismate synthase [K01658; EC 4.1.3.27]
  Nos7524_0359: 3-deoxy-D-arabinoheptulosonate-7-phosphate synthase [K01626; EC 2.5.1.54]
  Nos7524_4907: spermidine/putrescine-binding periplasmic protein [K02055]
  Nos7524_4109: ABC-type branched-chain amino acid transport system, periplasmic component [K01999]
  Nos7524_4110: branched-chain amino acid ABC-type transport system, permease component [K01997]
  Nos7524_4112: ABC-type branched-chain amino acid transport system, permease component [K01998]
  Nos7524_4113: ABC-type branched-chain amino acid transport systems, ATPase component [K01995]
  Nos7524_4115: ABC-type branched-chain amino acid transport systems, ATPase component [K01996]
  Nos7524_1685: RHS repeat-associated core domain protein [K20276]
  Nos7524_4621: RHS repeat-associated core domain protein [K20276]
  Nos7524_5484: RHS repeat-associated core domain protein [K20276]
  Nos7524_0557: AMP-forming long-chain acyl-CoA synthetase [K01897; EC 6.2.1.3]
  Nos7524_1700: cAMP-binding protein [K10914]
  Nos7524_3861: cyclic nucleotide-binding protein [K10914]
  Nos7524_4903: cAMP-binding protein [K10914]
  Nos7524_1376: diaminohydroxyphosphoribosylaminopyrimidine deaminase [K11752; EC 3.5.4.26, 1.1.1.193]
  Nos7524_0321: hypothetical protein [K09936]
  Nos7524_0322: hypothetical protein [K09936]
  Nos7524_4856: ABC-type dipeptide transport system, periplasmic component [K02035]
  Nos7524_5348: ABC-type dipeptide transport system, periplasmic component [K02035]
  Nos7524_2918: ABC-type dipeptide/oligopeptide/nickel transport system, permease component [K02033]
  Nos7524_5349: ABC-type dipeptide/oligopeptide/nickel transport system, permease component [K02033]
  Nos7524_0978: ABC-type dipeptide/oligopeptide/nickel transport system, permease component [K02034]
  Nos7524_2997: ABC-type dipeptide/oligopeptide/nickel transport system, permease component [K02034]
  Nos7524_2461: ATPase component of various ABC-type transport systems with duplicated ATPase domain [K02031]
  Nos7524_4483: ATPase component of various ABC-type transport systems with duplicated ATPase domain [K02031]
  Nos7524_3607: membrane protein insertase, YidC/Oxa1 family, C-terminal domain protein [K03217]
  Nos7524_5296: subtilisin-like serine protease [K14645; EC 3.4.21.-]
  Nos7524_2798: preprotein translocase, SecE subunit [K03073]
  Nos7524_4964: protein translocase, SecG subunit [K03075]
  Nos7524_4945: protein translocase subunit secY/sec61 alpha [K03076]
  Nos7524_1569: preprotein translocase, SecA subunit [K03070; EC 7.4.2.8]
  Nos7524_4503: signal recognition particle-docking protein FtsY [K03110]
  Nos7524_3625: signal recognition particle subunit FFH/SRP54 (srp54) [K03106; EC 3.6.5.4]

This pathway is Quorum sensing - Nostoc sp. PCC 7524.
KEGG pathway nop02024
Class: Cellular Processes > Cellular community - prokaryotes

Quorum sensing (QS) is a regulatory system that allows bacteria to share information about cell density and adjust gene expression accordingly. All QS bacteria produce and release chemical signal molecules called autoinducers (AIs) that increase in concentration as a function of cell density. The most commonly studied AIs belong to one of the following three categories: acylated homoserine lactones, also referred to as AI-1, used by Gram-negative bacteria; peptide signals, used by Gram-positive bacteria; and AI-2, used by both Gram-negative and Gram-positive bacteria. QS can be divided into at least 4 steps: production of AIs by the bacterial cell; release of AIs, either actively or passively, into the surrounding environment; recognition of AIs by specific receptors; and leading to changes in gene regulation once they exceed a threshold concentration. The processes controlled by QS include virulence, competence, conjugation, antibiotic production, motility, sporulation, and biofilm formation.
